# Metabolic pathways - Rickettsia africae (part 3 of 3)
KEGG pathway raf01100
Organism: Rickettsia africae (Prokaryotes > Bacteria > Alphaproteobacteria > Rickettsia)
Projected from a reference pathway through KEGG orthologs, so not all of it need apply to this organism.

## Further reactions
* 3-Oxostearoyl-[acp] <=> (3R)-3-Hydroxyoctadecanoyl-[acyl-carrier protein]. 3-Oxostearoyl-[acp] + NADPH + H+ <=> (3R)-3-Hydroxyoctadecanoyl-[acyl-carrier protein] + NADP+ (R07763, EC 1.1.1.100). Catalysed by 3-oxoacyl-[acyl-carrier protein] reductase: fabG.
* (3R)-3-Hydroxyoctadecanoyl-[acyl-carrier protein] <=> (2E)-Octadecenoyl-[acp]. (3R)-3-Hydroxyoctadecanoyl-[acyl-carrier protein] <=> (2E)-Octadecenoyl-[acp] + H2O (R07764, EC 2.3.1.-, 4.2.1.-). Catalysed by 3-hydroxyacyl-[acyl-carrier-protein] dehydratase: fabZ.
* (2E)-Octadecenoyl-[acp] <=> Octadecanoyl-[acyl-carrier protein]. (2E)-Octadecenoyl-[acp] + NADH + H+ <=> Octadecanoyl-[acyl-carrier protein] + NAD+ (R07765, EC 1.3.1.9). Catalysed by enoyl-[acyl-carrier protein] reductase I: fabI.
* CoA <=> Acyl-carrier protein. CoA + Apo-[acyl-carrier protein] <=> Adenosine 3',5'-bisphosphate + Acyl-carrier protein (R01625, EC 2.7.8.7). Catalysed by holo-[acyl-carrier protein] synthase: acpS (RAF_ORF0798).
* Acetoacetyl-CoA <=> Acetoacetate. Succinyl-CoA + Acetoacetate <=> Succinate + Acetoacetyl-CoA (R00410, EC 2.8.3.5). Catalysed by 3-oxoacid CoA-transferase subunit A: scoA (RAF_ORF0820); 3-oxoacid CoA-transferase subunit B: scoB (RAF_ORF0821).
* 2-Oxoglutarate <=> L-Glutamate. L-Glutamate + NAD+ + H2O <=> 2-Oxoglutarate + Ammonia + NADH + H+ (R00243, EC 1.4.1.2). Catalysed by glutamate dehydrogenase: RAF_ORF1070.
* (4R)-4-Hydroxy-2-oxoglutarate <=> L-erythro-4-Hydroxyglutamate. L-erythro-4-Hydroxyglutamate + 2-Oxoglutarate <=> (4R)-4-Hydroxy-2-oxoglutarate + L-Glutamate (R05052, EC 2.6.1.1). Catalysed by aspartate aminotransferase: aatA.
* alpha-D-Ribose 1,2-cyclic phosphate 5-phosphate <=> D-Ribose 1,5-bisphosphate. alpha-D-Ribose 1,2-cyclic phosphate 5-phosphate + H2O <=> D-Ribose 1,5-bisphosphate (R10205, EC 3.1.4.55). Catalysed by phosphoribosyl 1,2-cyclic phosphate phosphodiesterase: phnP (RAF_ORF1228).
* Pyruvate <=> Acetyl-CoA. Pyruvate + CoA + NAD+ <=> Acetyl-CoA + CO2 + NADH + H+ (R00209, EC 1.2.1.104). Catalysed by pyruvate dehydrogenase E1 component subunit alpha: pdhA (RAF_ORF0323); pyruvate dehydrogenase E1 component subunit beta: pdhB (RAF_ORF0324); dihydrolipoyl dehydrogenase: lpdA2, lpdA1; pyruvate dehydrogenase E2 component (dihydrolipoyllysine-residue acetyltransferase): pdhC (RAF_ORF0639).
* L-Cysteate <=> 3-Sulfopyruvate. L-Cysteate + 2-Oxoglutarate <=> 3-Sulfopyruvate + L-Glutamate (R02433, EC 2.6.1.1). Catalysed by aspartate aminotransferase: aatA.
* D-Alanine <=> D-Alanyl-D-alanine. ATP + 2 D-Alanine <=> ADP + Orthophosphate + D-Alanyl-D-alanine (R01150, EC 6.3.2.4). Catalysed by D-alanine-D-alanine ligase: ddlB (RAF_ORF0310).
* 3-Sulfinylpyruvate <=> 3-Sulfino-L-alanine. 3-Sulfino-L-alanine + 2-Oxoglutarate <=> 3-Sulfinylpyruvate + L-Glutamate (R02619, EC 2.6.1.1). Catalysed by aspartate aminotransferase: aatA.
* L-Cysteine + [Enzyme]-cysteine <=> [Enzyme]-S-sulfanylcysteine. [Enzyme]-cysteine + L-Cysteine <=> [Enzyme]-S-sulfanylcysteine + L-Alanine (R07460, EC 2.8.1.7). Catalysed by cysteine desulfurase: spl1 (RAF_ORF0675), iscS (RAF_ORF0676).
* Mercaptopyruvate <=> L-Cysteine. L-Cysteine + 2-Oxoglutarate <=> Mercaptopyruvate + Glutamate (R00896, EC 2.6.1.1). Catalysed by aspartate aminotransferase: aatA.
* 2-Oxoglutarate <=> Succinyl-CoA. 2-Oxoglutarate + CoA + NAD+ <=> Succinyl-CoA + CO2 + NADH + H+ (R08549, EC 1.2.1.105). Catalysed by 2-oxoglutarate dehydrogenase E1 component: sucA; dihydrolipoyl dehydrogenase: lpdA2, lpdA1; 2-oxoglutarate dehydrogenase E2 component (dihydrolipoamide succinyltransferase): sucB.
* Phosphatidylcholine <=> Phosphatidate. Phosphatidylcholine + H2O <=> Phosphatidate + Choline (R01310, EC 3.1.4.4). Catalysed by phospholipase D: pldA (RAF_ORF1161).
* Mandelonitrile <=> Prunasin. Prunasin + H2O <=> Mandelonitrile + D-Glucose (R02558, EC 3.2.1.21). Catalysed by beta-glucosidase: RAF_ORF0992.
* Prunasin <=> Amygdalin. Prunasin + D-Glucose <=> Amygdalin + H2O (R02985, EC 3.2.1.21). Catalysed by beta-glucosidase: RAF_ORF0992.
* Quercetin <=> Isoquercitrin. Isoquercitrin + H2O <=> Quercetin + beta-D-Glucose (R13065, EC 3.2.1.21). Catalysed by beta-glucosidase: RAF_ORF0992.
* Itaconate <=> Itaconyl-CoA. ATP + Itaconate + CoA <=> ADP + Orthophosphate + Itaconyl-CoA (R02404, EC 6.2.1.5). Catalysed by succinyl-CoA synthetase alpha subunit: sucD; succinyl-CoA synthetase beta subunit: sucC.
* Guanosine 3'-diphosphate 5'-triphosphate <=> Guanosine 3',5'-bis(diphosphate). Guanosine 3'-diphosphate 5'-triphosphate + H2O <=> Guanosine 3',5'-bis(diphosphate) + Orthophosphate (R03409, EC 3.6.1.11, 3.6.1.40). Catalysed by exopolyphosphatase / guanosine-5'-triphosphate,3'-diphosphate pyrophosphatase: gppA (RAF_ORF0366).
* Guanosine 3',5'-bis(diphosphate) <=> GDP. Guanosine 3',5'-bis(diphosphate) + H2O <=> GDP + Diphosphate (R00336, EC 3.1.7.2). Catalysed by guanosine-3',5'-bis(diphosphate) 3'-pyrophosphohydrolase: spoT1 (RAF_ORF0349), spoT15 (RAF_ORF0652).
* dGTP <=> Deoxyguanosine. dGTP + H2O <=> Deoxyguanosine + Triphosphate (R01856, EC 3.1.5.1). Catalysed by dGTPase: dgt (RAF_ORF0088).
* Dihydrofolate <=> Folate. Dihydrofolate + NAD+ <=> Folate + NADH + H+ (R02235, EC 1.5.1.3). Catalysed by dihydrofolate reductase: folA.
* Folate <=> Tetrahydrofolate. Tetrahydrofolate + 2 NAD+ <=> Folate + 2 NADH + 2 H+ (R00937, EC 1.5.1.3). Catalysed by dihydrofolate reductase: folA.
* Folinic acid <=> 5,10-Methenyltetrahydrofolate. ATP + Folinic acid + H+ <=> ADP + Orthophosphate + 5,10-Methenyltetrahydrofolate (R02301, EC 6.3.3.2). Catalysed by 5-formyltetrahydrofolate cyclo-ligase: RAF_ORF0707.
* Tetrahydrofolate <=> 10-Formyltetrahydrofolate. L-Methionyl-tRNA + 10-Formyltetrahydrofolate <=> Tetrahydrofolate + N-Formylmethionyl-tRNA (R03940, EC 2.1.2.9). Catalysed by methionyl-tRNA formyltransferase: fmt (RAF_ORF0258).
* Folate <=> Tetrahydrofolate. Tetrahydrofolate + 2 NADP+ <=> Folate + 2 NADPH + 2 H+ (R00940, EC 1.5.1.3). Catalysed by dihydrofolate reductase: folA.
* Dihydrofolate <=> Folate. Dihydrofolate + NADP+ <=> Folate + NADPH + H+ (R02236, EC 1.5.1.3). Catalysed by dihydrofolate reductase: folA.
* Adenosine <=> Adenine. Adenosine + Orthophosphate <=> Adenine + alpha-D-Ribose 1-phosphate (R01561, EC 2.4.2.1). Catalysed by purine-nucleoside/S-methyl-5'-thioadenosine phosphorylase / adenosine deaminase: RAF_ORF0616.
* dADP <=> dAMP. ATP + dAMP <=> ADP + dADP (R01547, EC 2.7.4.3). Catalysed by adenylate kinase: adk.
* Dimethylallyl diphosphate <=> tRNA containing 6-isopentenyladenosine. Dimethylallyl diphosphate + tRNA adenine <=> Diphosphate + tRNA containing 6-isopentenyladenosine (R01122, EC 2.5.1.75). Catalysed by tRNA dimethylallyltransferase: miaA (RAF_ORF0602).
* CTP <=> CMP. CTP + H2O <=> CMP + Diphosphate (R00515, EC 3.6.1.-). Catalysed by nucleoside triphosphate pyrophosphatase: maf (RAF_ORF1157).
* CDP <=> CMP. ATP + CMP <=> ADP + CDP (R00512, EC 2.7.4.25). Catalysed by CMP/dCMP kinase: cmk (RAF_ORF0662).
* dCTP <=> dUTP. dCTP + H2O <=> dUTP + Ammonia (R02325, EC 3.5.4.13). Catalysed by dCTP deaminase: dcd (RAF_ORF0095).
* dUDP <=> dUMP. ATP + dUMP <=> ADP + dUDP (R02098, EC 2.7.4.9). Catalysed by dTMP kinase: tmk1.
* L-Serine <=> 5,10-Methylenetetrahydromethanopterin. L-Serine + 5,6,7,8-Tetrahydromethanopterin <=> 5,10-Methylenetetrahydromethanopterin + Glycine + H2O (R09099, EC 2.1.2.1). Catalysed by glycine hydroxymethyltransferase: glyA.
* Uroporphyrinogen I <=> Coproporphyrinogen I. Uroporphyrinogen I <=> Coproporphyrinogen I + 4 CO2 (R04972, EC 4.1.1.37). Catalysed by uroporphyrinogen decarboxylase: hemE.
* Heme <=> Heme O. Heme + H2O + trans,trans-Farnesyl diphosphate <=> Heme O + Diphosphate (R07411, EC 2.5.1.141). Catalysed by heme o synthase: cyoB (RAF_ORF0436).
* Heme O <=> Heme A. Heme O + H2O + 2 Acceptor <=> Heme A + 2 Reduced acceptor (R07412, EC 1.17.99.9). Catalysed by heme a synthase: coxW (RAF_ORF0319).
* UMP <=> UTP. UTP + H2O <=> UMP + Diphosphate (R00662, EC 3.6.1.-). Catalysed by nucleoside triphosphate pyrophosphatase: maf.
* Thiamin diphosphate <=> Thiamin triphosphate. Thiamin diphosphate + ADP <=> Thiamin triphosphate + AMP (R11319, EC 2.7.4.3). Catalysed by adenylate kinase: adk.
* Inositol 1-phosphate <=> myo-Inositol. Inositol 1-phosphate + H2O <=> myo-Inositol + Orthophosphate (R01185, EC 3.1.3.25). Catalysed by myo-inositol-1(or 4)-monophosphatase: suhB.
* 2-Polyprenyl-6-methoxyphenol <=> 2-Polyprenyl-6-methoxy-1,4-benzoquinone. 2-Polyprenyl-6-methoxyphenol + Oxygen <=> 2-Polyprenyl-6-methoxy-1,4-benzoquinone + H2O (R08773, EC 1.14.13.-). Catalysed by 2-octaprenyl-6-methoxyphenol hydroxylase: ubiH.
* 2-Polyprenyl-6-methoxy-1,4-benzoquinone <=> 2-Polyprenyl-3-methyl-6-methoxy-1,4-benzoquinone. 2-Polyprenyl-6-methoxy-1,4-benzoquinone + S-Adenosyl-L-methionine <=> 2-Polyprenyl-3-methyl-6-methoxy-1,4-benzoquinone + S-Adenosyl-L-homocysteine (R08774). Catalysed by demethylmenaquinone methyltransferase / 2-methoxy-6-polyprenyl-1,4-benzoquinol methylase: ubiE.
* 2-Polyprenyl-3-methyl-6-methoxy-1,4-benzoquinone <=> 2-Polyprenyl-3-methyl-5-hydroxy-6-methoxy-1,4-benzoquinone. 2-Polyprenyl-3-methyl-6-methoxy-1,4-benzoquinone + Reduced acceptor + Oxygen <=> 2-Polyprenyl-3-methyl-5-hydroxy-6-methoxy-1,4-benzoquinone + Acceptor + H2O (R08775, EC 1.14.13.-). Catalysed by 3-demethoxyubiquinol 3-hydroxylase: coq7.
* Links Ubiquinol and Ubiquinone. 2 Ubiquinol + Oxygen + 4 H+ <=> 2 Ubiquinone + 2 H2O + 4 H+ (R11325, EC 7.1.1.7). Catalysed by cytochrome bd ubiquinol oxidase subunit I: cydA (RAF_ORF0268); cytochrome bd ubiquinol oxidase subunit II: cydB (RAF_ORF0269).
* meso-2,6-Diaminoheptanedioate <=> UDP-N-acetylmuramoyl-L-alanyl-gamma-D-glutamyl-meso-2,6-diaminopimelate. ATP + UDP-N-acetylmuramoyl-L-alanyl-D-glutamate + meso-2,6-Diaminoheptanedioate <=> ADP + Orthophosphate + UDP-N-acetylmuramoyl-L-alanyl-gamma-D-glutamyl-meso-2,6-diaminopimelate (R02788, EC 6.3.2.13). Catalysed by UDP-N-acetylmuramoyl-L-alanyl-D-glutamate--2,6-diaminopimelate ligase: murE (RAF_ORF0827).
* UDP-N-acetylmuramoyl-L-alanyl-gamma-D-glutamyl-meso-2,6-diaminopimelate <=> UDP-N-acetylmuramoyl-L-alanyl-D-glutamyl-6-carboxy-L-lysyl-D-alanyl-D-alanine. ATP + UDP-N-acetylmuramoyl-L-alanyl-gamma-D-glutamyl-meso-2,6-diaminopimelate + D-Alanyl-D-alanine <=> ADP + Orthophosphate + UDP-N-acetylmuramoyl-L-alanyl-D-glutamyl-6-carboxy-L-lysyl-D-alanyl-D-alanine (R04617, EC 6.3.2.10). Catalysed by UDP-N-acetylmuramoyl-tripeptide--D-alanyl-D-alanine ligase: murF (RAF_ORF0826).
* UDP-N-acetylmuramoyl-L-alanyl-D-glutamyl-6-carboxy-L-lysyl-D-alanyl-D-alanine <=> Undecaprenyl-diphospho-N-acetylmuramoyl-L-alanyl-D-glutamyl-meso-2,6-diaminopimeloyl-D-alanyl-D-alanine. UDP-N-acetylmuramoyl-L-alanyl-D-glutamyl-6-carboxy-L-lysyl-D-alanyl-D-alanine + di-trans,poly-cis-Undecaprenyl phosphate <=> UMP + Undecaprenyl-diphospho-N-acetylmuramoyl-L-alanyl-D-glutamyl-meso-2,6-diaminopimeloyl-D-alanyl-D-alanine (R05630, EC 2.7.8.13). Catalysed by phospho-N-acetylmuramoyl-pentapeptide-transferase: mraY1 (RAF_ORF0825).
* Undecaprenyl-diphospho-N-acetylmuramoyl-L-alanyl-D-glutamyl-meso-2,6-diaminopimeloyl-D-alanyl-D-alanine <=> Undecaprenyl-diphospho-N-acetylmuramoyl-(N-acetylglucosamine)-L-alanyl-D-glutamyl-meso-2,6-diaminopimeloyl-D-alanyl-D-alanine. Undecaprenyl-diphospho-N-acetylmuramoyl-L-alanyl-D-glutamyl-meso-2,6-diaminopimeloyl-D-alanyl-D-alanine + UDP-N-acetyl-alpha-D-glucosamine <=> Undecaprenyl-diphospho-N-acetylmuramoyl-(N-acetylglucosamine)-L-alanyl-D-glutamyl-meso-2,6-diaminopimeloyl-D-alanyl-D-alanine + UDP (R05032, EC 2.4.1.227). Catalysed by UDP-N-acetylglucosamine--N-acetylmuramyl-(pentapeptide) pyrophosphoryl-undecaprenol N-acetylglucosamine transferase: murG (RAF_ORF0524).
* Cellobiose <=> D-Glucose. Cellobiose + H2O <=> 2 D-Glucose (R00306, EC 3.2.1.21). Catalysed by beta-glucosidase: RAF_ORF0992.
* Cellodextrin <=> Cellobiose. Cellodextrin + (n-2) H2O <=> (n-2) D-Glucose + Cellobiose (R02887, EC 3.2.1.21). Catalysed by beta-glucosidase: RAF_ORF0992.
* beta-D-Glucoside <=> D-Glucose. beta-D-Glucoside + H2O <=> D-Glucose + ROH (R03527, EC 3.2.1.21). Catalysed by beta-glucosidase: RAF_ORF0992.
* NAD+ <=> NADP+. ATP + NAD+ <=> ADP + NADP+ (R00104, EC 2.7.1.23). Catalysed by NAD+ kinase: ppnK (RAF_ORF0571).
* NAD+ <=> NADP+. NADPH + NAD+ + H+ <=> NADP+ + NADH + H+ (R13176, EC 7.1.1.1). Catalysed by proton-translocating NAD(P)+ transhydrogenase subunit alpha: pntA2 (RAF_ORF1220), pntA1 (RAF_ORF1221); proton-translocating NAD(P)+ transhydrogenase subunit beta: pntB (RAF_ORF0100).
* dGDP <=> dGMP. ATP + dGMP <=> ADP + dGDP (R02090, EC 2.7.4.8). Catalysed by guanylate kinase: gmk.
* dCDP <=> dCMP. ATP + dCMP <=> ADP + dCDP (R01665, EC 2.7.4.25). Catalysed by CMP/dCMP kinase: cmk.
* L-Alanine <=> D-Alanine (R00401, EC 5.1.1.1). Catalysed by alanine racemase: alr (RAF_ORF0118).
* dTTP <=> dTMP. dTTP + H2O <=> dTMP + Diphosphate (R11323, EC 3.6.1.-). Catalysed by nucleoside triphosphate pyrophosphatase: maf.
* Biotin <=> Biotinyl-5'-AMP. ATP + Biotin <=> Diphosphate + Biotinyl-5'-AMP (R01074, EC 6.3.4.15). Catalysed by BirA family transcriptional regulator, biotin operon repressor / biotin---[acetyl-CoA-carboxylase] ligase: birA (RAF_ORF0632).
* Biotinyl-5'-AMP <=> Holo-[carboxylase]. Biotinyl-5'-AMP + Apo-[carboxylase] <=> AMP + Holo-[carboxylase] (R05145, EC 6.3.4.15). Catalysed by BirA family transcriptional regulator, biotin operon repressor / biotin---[acetyl-CoA-carboxylase] ligase: birA.
* Tetrahydrobiopterin <=> 7,8-Dihydrobiopterin. Tetrahydrobiopterin + NADP+ <=> 7,8-Dihydrobiopterin + NADPH + H+ (R11765, EC 1.5.1.3). Catalysed by dihydrofolate reductase: folA.
* Naringenin <=> Naringenin 7-O-beta-D-glucoside. Naringenin 7-O-beta-D-glucoside + H2O <=> Naringenin + beta-D-Glucose (R13081, EC 3.2.1.21). Catalysed by beta-glucosidase: RAF_ORF0992.
* (S)-4-Hydroxymandelonitrile <=> Dhurrin. Dhurrin + H2O <=> (S)-4-Hydroxymandelonitrile + beta-D-Glucose (R10035, EC 3.2.1.21). Catalysed by beta-glucosidase: RAF_ORF0992.
* Reduced FMN <=> Prenylated FMNH2. Dimethylallyl phosphate + Reduced FMN <=> Prenylated FMNH2 + Orthophosphate (R11225, EC 2.5.1.129). Catalysed by flavin prenyltransferase: ubiX.
* myo-Inositol 4-phosphate <=> myo-Inositol. myo-Inositol 4-phosphate + H2O <=> myo-Inositol + Orthophosphate (R01186, EC 3.1.3.25). Catalysed by myo-inositol-1(or 4)-monophosphatase: suhB.
* 3'-Phosphoadenylyl sulfate <=> Adenylyl sulfate. 3'-Phosphoadenylyl sulfate + H2O <=> Adenylyl sulfate + Orthophosphate (R00508, EC 3.1.3.7). Catalysed by 3'(2'), 5'-bisphosphate nucleotidase: cysQ (RAF_ORF0374).
* sn-Glycerol 3-phosphate <=> Glycerone phosphate. sn-Glycerol 3-phosphate + NAD+ <=> Glycerone phosphate + NADH + H+ (R00842, EC 1.1.1.94). Catalysed by glycerol-3-phosphate dehydrogenase (NAD(P)+): gpsA (RAF_ORF0573).
* sn-Glycerol 3-phosphate <=> Glycerone phosphate. sn-Glycerol 3-phosphate + NADP+ <=> Glycerone phosphate + NADPH + H+ (R00844, EC 1.1.1.94). Catalysed by glycerol-3-phosphate dehydrogenase (NAD(P)+): gpsA.
* Phosphatidylethanolamine <=> Phosphatidate. Phosphatidylethanolamine + H2O <=> Ethanolamine + Phosphatidate (R02051, EC 3.1.4.4). Catalysed by phospholipase D: pldA.
* CDP-diacylglycerol <=> Phosphatidylglycerophosphate. CDP-diacylglycerol + sn-Glycerol 3-phosphate <=> CMP + Phosphatidylglycerophosphate (R01801, EC 2.7.8.5). Catalysed by CDP-diacylglycerol---glycerol-3-phosphate 3-phosphatidyltransferase: pgsA (RAF_ORF0069).
* Phosphatidylglycerophosphate <=> Phosphatidylglycerol. Phosphatidylglycerophosphate + H2O <=> Phosphatidylglycerol + Orthophosphate (R02029, EC 3.1.3.27). Catalysed by phosphatidylglycerophosphatase A: pgpA (RAF_ORF1056).
* Cys-Gly <=> Glycine + L-Cysteine. Cys-Gly + H2O <=> L-Cysteine + Glycine (R00899, EC 3.4.11.1). Catalysed by leucyl aminopeptidase: pepA (RAF_ORF0173).
* Glutathione <=> R-S-Glutathione. RX + Glutathione <=> Halide + R-S-Glutathione (R03522, EC 2.5.1.18). Catalysed by glutathione S-transferase: RAF_ORF0623.
* R-S-Cysteinylglycine <=> S-Substituted L-cysteine. R-S-Cysteinylglycine + H2O <=> S-Substituted L-cysteine + Glycine (R04951, EC 3.4.11.1). Catalysed by leucyl aminopeptidase: pepA.
* ITP <=> IDP. ATP + IDP <=> ADP + ITP (R00722, EC 2.7.4.6). Catalysed by nucleoside-diphosphate kinase: ndk.
* Acyl-[acyl-carrier protein] <=> trans-2,3-Dehydroacyl-[acyl-carrier protein]. Acyl-[acyl-carrier protein] + NADP+ <=> trans-2,3-Dehydroacyl-[acyl-carrier protein] + NADPH + H+ (R01404, EC 1.3.1.10). Catalysed by enoyl-[acyl-carrier protein] reductase I: fabI.
* 3-Oxoacyl-[acyl-carrier protein] <=> (3R)-3-Hydroxyacyl-[acyl-carrier protein]. (3R)-3-Hydroxyacyl-[acyl-carrier protein] + NADP+ <=> 3-Oxoacyl-[acyl-carrier protein] + NADPH + H+ (R02767, EC 1.1.1.100). Catalysed by 3-oxoacyl-[acyl-carrier protein] reductase: fabG.
* (3R)-3-Hydroxyacyl-[acyl-carrier protein] <=> trans-2,3-Dehydroacyl-[acyl-carrier protein]. (3R)-3-Hydroxyacyl-[acyl-carrier protein] <=> trans-2,3-Dehydroacyl-[acyl-carrier protein] + H2O (R10208, EC 4.2.1.59). Catalysed by 3-hydroxyacyl-[acyl-carrier-protein] dehydratase: fabZ.
* UDP-N-acetylmuramoyl-L-alanine <=> UDP-N-acetylmuramoyl-L-alanyl-D-glutamate. ATP + UDP-N-acetylmuramoyl-L-alanine + D-Glutamate <=> ADP + Orthophosphate + UDP-N-acetylmuramoyl-L-alanyl-D-glutamate (R02783, EC 6.3.2.9). Catalysed by UDP-N-acetylmuramoylalanine--D-glutamate ligase: murD (RAF_ORF0522).
* UDP-N-acetylmuramoyl-L-alanyl-gamma-D-glutamyl-L-lysine <=> UDPMurNAc(oyl-L-Ala-D-gamma-Glu-L-Lys-D-Ala-D-Ala). ATP + UDP-N-acetylmuramoyl-L-alanyl-gamma-D-glutamyl-L-lysine + D-Alanyl-D-alanine <=> ADP + Orthophosphate + UDPMurNAc(oyl-L-Ala-D-gamma-Glu-L-Lys-D-Ala-D-Ala) (R04573, EC 6.3.2.10). Catalysed by UDP-N-acetylmuramoyl-tripeptide--D-alanyl-D-alanine ligase: murF.
* UDPMurNAc(oyl-L-Ala-D-gamma-Glu-L-Lys-D-Ala-D-Ala) <=> MurAc(oyl-L-Ala-D-gamma-Glu-L-Lys-D-Ala-D-Ala)-diphospho-undecaprenol. UDPMurNAc(oyl-L-Ala-D-gamma-Glu-L-Lys-D-Ala-D-Ala) + di-trans,poly-cis-Undecaprenyl phosphate <=> UMP + MurAc(oyl-L-Ala-D-gamma-Glu-L-Lys-D-Ala-D-Ala)-diphospho-undecaprenol (R05629, EC 2.7.8.13). Catalysed by phospho-N-acetylmuramoyl-pentapeptide-transferase: mraY1.
* MurAc(oyl-L-Ala-D-gamma-Glu-L-Lys-D-Ala-D-Ala)-diphospho-undecaprenol <=> Undecaprenyl-diphospho-N-acetylmuramoyl-(N-acetylglucosamine)-L-alanyl-gamma-D-glutamyl-L-lysyl-D-alanyl-D-alanine. MurAc(oyl-L-Ala-D-gamma-Glu-L-Lys-D-Ala-D-Ala)-diphospho-undecaprenol + UDP-N-acetyl-alpha-D-glucosamine <=> Undecaprenyl-diphospho-N-acetylmuramoyl-(N-acetylglucosamine)-L-alanyl-gamma-D-glutamyl-L-lysyl-D-alanyl-D-alanine + UDP (R05662, EC 2.4.1.227). Catalysed by UDP-N-acetylglucosamine--N-acetylmuramyl-(pentapeptide) pyrophosphoryl-undecaprenol N-acetylglucosamine transferase: murG.
* UDP-N-acetylmuramoyl-L-alanine <=> UDP-N-acetylmuramate. ATP + UDP-N-acetylmuramate + L-Alanine <=> ADP + Orthophosphate + UDP-N-acetylmuramoyl-L-alanine (R03193, EC 6.3.2.8). Catalysed by UDP-N-acetylmuramate--alanine ligase: murC (RAF_ORF0308).
* D-Allose 6-phosphate <=> D-Allulose 6-phosphate (R09030, EC 5.3.1.6). Catalysed by ribose 5-phosphate isomerase B: lacA.
* Glutaminyl-tRNA <=> L-Glutamyl-tRNA(Gln). Glutaminyl-tRNA + L-Glutamate + Orthophosphate + ADP <=> L-Glutamyl-tRNA(Gln) + L-Glutamine + ATP + H2O (R03905, EC 6.3.5.7). Catalysed by aspartyl-tRNA(Asn)/glutamyl-tRNA(Gln) amidotransferase subunit A: gatA (RAF_ORF0183); aspartyl-tRNA(Asn)/glutamyl-tRNA(Gln) amidotransferase subunit B: gatB (RAF_ORF0182); aspartyl-tRNA(Asn)/glutamyl-tRNA(Gln) amidotransferase subunit C: gatC (RAF_ORF0184).
* O-1-Alk-1-enyl-2-acyl-sn-glycero-3-phosphoethanolamine <=> 2-Acyl-1-(1-alkenyl)-sn-glycero-3-phosphate. O-1-Alk-1-enyl-2-acyl-sn-glycero-3-phosphoethanolamine + H2O <=> 2-Acyl-1-(1-alkenyl)-sn-glycero-3-phosphate + Ethanolamine (R07385, EC 3.1.4.4). Catalysed by phospholipase D: pldA.
* L-Selenomethionine <=> Selenomethionyl-tRNA(Met). ATP + L-Selenomethionine + tRNA(Met) <=> AMP + Diphosphate + Selenomethionyl-tRNA(Met) (R04773, EC 6.1.1.10). Catalysed by methionyl-tRNA synthetase: metG (RAF_ORF0951).
* Linamarin <=> Acetone cyanohydrin. Linamarin + H2O <=> Acetone cyanohydrin + beta-D-Glucose (R10040, EC 3.2.1.21). Catalysed by beta-glucosidase: RAF_ORF0992.
* (S)-2-Aminobutanoate <=> 2-Oxobutanoate. (S)-2-Aminobutanoate + 2-Oxoglutarate <=> 2-Oxobutanoate + L-Glutamate (R10991, EC 2.6.1.42). Catalysed by branched-chain amino acid aminotransferase: ilvE.
* H. pylori KDO2-lipid IVA <=> Stearoyl-KDO2-lipid IVA. Octadecanoyl-[acyl-carrier protein] + H. pylori KDO2-lipid IVA <=> Stearoyl-KDO2-lipid IVA + Acyl-carrier protein (R12193, EC 2.3.1.-). Catalysed by Kdo2-lipid IVA lauroyltransferase/acyltransferase: htrB.
* Daidzin <=> Daidzein. Daidzin + H2O <=> Daidzein + beta-D-Glucose (R13051, EC 3.2.1.21). Catalysed by beta-glucosidase: RAF_ORF0992.
* Acyl-[acyl-carrier protein] + Malonyl-[acyl-carrier protein] <=> 3-Oxoacyl-[acyl-carrier protein] + CO2 + Acyl-carrier protein (R02768, EC 2.3.1.179). Catalysed by 3-oxoacyl-[acyl-carrier-protein] synthase II: fabF.

## Other genes on the map
* petA (RAF_ORF0332): Ubiquinol-cytochrome c reductase, iron-sulfur subunit [K00411; EC 7.1.1.8]
* petB (RAF_ORF0333): Cytochrome b [K00412]
* fbcH (RAF_ORF0334): Cytochrome c1, heme protein precursor [K00413]
* aco1 (RAF_ORF0055): Acyl-CoA desaturase 1 [K00507; EC 1.14.19.1]
* atpB (RAF_ORF0025): ATP synthase A chain [K02108]
* atpF (RAF_ORF0022): ATP synthase B chain [K02109]
* atpX (RAF_ORF0023): ATP synthase B chain [K02109]
* atpE (RAF_ORF0024): ATP synthase C chain [K02110]
* atpA (RAF_ORF1128): ATP synthase alpha chain [K02111; EC 7.1.2.2, 7.2.2.1]
* atpD (RAF_ORF1126): ATP synthase beta chain [K02112; EC 7.1.2.2, 7.2.2.1]
* atpH (RAF_ORF1129): ATP synthase delta chain [K02113]
* atpC (RAF_ORF1125): ATP synthase epsilon chain [K02114]
* atpG (RAF_ORF1127): ATP synthase gamma chain [K02115]
* cox11 (RAF_ORF0382): Cytochrome c oxidase assembly protein cox11 [K02258]
* coxA (RAF_ORF0515): Cytochrome c oxidase polypeptide I [K02274; EC 7.1.1.9]
* coxB (RAF_ORF0517): Cytochrome c oxidase polypeptide II [K02275; EC 7.1.1.9]
* coxC (RAF_ORF0231): Cytochrome c oxidase subunit III [K02276; EC 7.1.1.9]
* pbpA2 (RAF_ORF0778): Penicillin-binding protein [K03587; EC 3.4.16.4]
* mrcA (RAF_ORF1136): Penicillin-binding protein 1A [K05366; EC 2.4.99.28, 3.4.16.4]
* pbpC (RAF_ORF0237): Bifunctional penicillin-binding protein 1C [K05367; EC 2.4.99.28]
* pbpA1 (RAF_ORF0776): Penicillin-binding protein [K05515; EC 3.4.16.4]
* dacF (RAF_ORF0498): Penicillin-binding protein dacF precursor [K07258; EC 3.4.16.4]
* cycM (RAF_ORF0314): Cytochrome c [K08738]

## Modules complete in this genome
* Pyrimidine ribonucleotide biosynthesis, UMP => UDP/UTP,CDP/CTP (M00052)
* Deoxyribonucleotide biosynthesis, ADP/GDP/CDP/UDP => dATP/dGTP/dCTP/dUTP (M00053)
* NADH:quinone oxidoreductase, prokaryotes (M00144)
* Succinate dehydrogenase, prokaryotes (M00149)
* Citrate cycle, first carbon oxidation, oxaloacetate => 2-oxoglutarate (M00010)
* Citrate cycle, second carbon oxidation, 2-oxoglutarate => oxaloacetate (M00011)
* Citrate cycle (TCA cycle, Krebs cycle) (M00009)
* Cytochrome bc1 complex respiratory unit (M00151)
* Cytochrome c oxidase, prokaryotes (M00155)
* F-type ATPase, prokaryotes and chloroplasts (M00157)
* Fatty acid biosynthesis, elongation (M00083)
* Pyruvate oxidation, pyruvate => acetyl-CoA (M00307)
* Phosphatidylethanolamine (PE) biosynthesis, PA => PS => PE (M00093)
* CAM (Crassulacean acid metabolism), light (M00169)
* Lipoic acid biosynthesis, plants and bacteria, octanoyl-ACP => dihydrolipoyl-E2/H (M00881)
* Pyrimidine deoxyribonucleotide biosynthesis, UDP => dTTP (M00938)
* PreQ1 biosynthesis, GTP => 7-Aminomethyl-7-deazaguanine (M00988)

## Related pathways
* Glycolysis / Gluconeogenesis; Citrate cycle (TCA cycle); Fructose and mannose metabolism; Fatty acid biosynthesis; Fatty acid degradation; Ubiquinone and other terpenoid-quinone biosynthesis; Oxidative phosphorylation; Arginine biosynthesis; Purine metabolism; Pyrimidine metabolism; Alanine, aspartate and glutamate metabolism; Glycine, serine and threonine metabolism; Monobactam biosynthesis; Cysteine and methionine metabolism; Valine, leucine and isoleucine degradation; Valine, leucine and isoleucine biosynthesis; Lysine biosynthesis; Lysine degradation; Tyrosine metabolism; Benzoate degradation; Tryptophan metabolism; Phenylalanine, tyrosine and tryptophan biosynthesis; Selenocompound metabolism; Cyanoamino acid metabolism; D-Amino acid metabolism; Glutathione metabolism; Starch and sucrose metabolism; Amino sugar and nucleotide sugar metabolism; Streptomycin biosynthesis; Lipopolysaccharide biosynthesis; O-Antigen nucleotide sugar biosynthesis; Peptidoglycan biosynthesis; Teichoic acid biosynthesis; Inositol phosphate metabolism; Glycerophospholipid metabolism; Pyruvate metabolism; Glyoxylate and dicarboxylate metabolism; Propanoate metabolism; Butanoate metabolism; One carbon pool by folate; Methane metabolism; Carbon fixation by Calvin cycle; Other carbon fixation pathways; Thiamine metabolism; Nicotinate and nicotinamide metabolism; Pantothenate and CoA biosynthesis; Biotin metabolism; Lipoic acid metabolism; Folate biosynthesis; Porphyrin metabolism; Terpenoid backbone biosynthesis; Nitrogen metabolism; Degradation of flavonoids; Biosynthesis of unsaturated fatty acids
